Oxidative Phosphorylation in an organism or community that the file does not name
Subsystem of SRR9221915.asm1 (Gibbons-Lab/2021_microbiome_course_data), a genome-scale metabolic model of an organism or community that the file does not name. It holds 27 reactions and 30 genes.
The model file names no subsystems; reactions are grouped by the subsystem or pathway that their identifiers have in BiGG, VMH, KEGG or MetaCyc, so a group may be only a fragment of its pathway.

- ADP [cytosol] + 4 H+ [periplasm] + Phosphate [cytosol] <=> ATP [cytosol] + H2O [cytosol] + 3 H+ [cytosol]. ATP synthase (four protons for one ATP) (periplasm) (EC 3.6.3.14), encoded by k141_15_29 and k141_15_32 and k141_15_33 and k141_15_34. MetaNetX MNXR96136.
- ATP [cytosol] + Calcium [extracellular space] + H2O [cytosol] => ADP [cytosol] + Calcium [cytosol] + H+ [cytosol] + Phosphate [cytosol]. Calcium transport via ABC system (EC 3.6.3.8), encoded by k141_26_7 or k141_39_246. Rhea 18105, 18106; MetaNetX MNXR96434.
- 2 Ferrocytochrome c C42H53FeN8O6S2 [cytosol] + 2 H+ [cytosol] + 0.5 O2 [cytosol] => 2 Ferricytochrome c C42H52FeN8O6S2 [cytosol] + H2O [cytosol] + 2 H+ [periplasm]. Cytochrome c oxidase aa3  2 protons1 electron    periplasm, no gene assigned.
- Glycerol 3-phosphate + Ubiquinone-8 => Dihydroxyacetone phosphate + Ubiquinol-8 in the cytosol. Glycerol-3-phosphate dehydrogenase (ubiquinone-8), encoded by k141_47_183. Rhea 28751, 28752; MetaNetX MNXR99880.
- 2-Demethylmenaquinone 8 + Glycerol 3-phosphate => 2-Demethylmenaquinol 8 + Dihydroxyacetone phosphate in the cytosol. Glycerol-3-phosphate dehydrogenase (demethylmenaquinone-8) (EC 1.1.99.5), encoded by k141_47_183. MetaNetX MNXR99882.
- Hydrogen [cytosol] + 2 H+ [cytosol] + Ubiquinone-8 [cytosol] => 2 H+ [periplasm] + Ubiquinol-8 [cytosol]. Hydrogenase (ubiquinone-8: 2 protons) (periplasm), encoded by (k141_54_102 and k141_54_97) or (k141_54_101 and k141_54_102 and k141_54_97). Rhea 29059, 29060; MetaNetX MNXR100753.
- D-Lactate + Ubiquinone-8 => Pyruvate + Ubiquinol-8 in the cytosol. D-lactate dehydrogenase, encoded by k141_39_164. Rhea 29079, 29080; MetaNetX MNXR101039.
- L-Lactate + Ubiquinone-8 => Pyruvate + Ubiquinol-8 in the cytosol. L-Lactate dehydrogenase (ubiquinone) (EC 1.1.2.3), encoded by k141_47_160. MetaNetX MNXR101273.
- 4 H+ [cytosol] + NADH [cytosol] + Ubiquinone-8 [cytosol] => 3 H+ [periplasm] + NAD+ [cytosol] + Ubiquinol-8 [cytosol]. NADH dehydrogenase (ubiquinone-8 & 3 protons) (periplasm) (EC 1.6.5.3), encoded by (k141_15_114 and k141_54_100 and k141_62_41) or (k141_15_114 and k141_62_41 and k141_62_44) or (k141_15_114 and k141_54_100 and k141_54_101 and k141_54_97) or (k141_15_114 and k141_54_100 and k141_54_102 and k141_62_41) or (k141_15_114 and k141_54_100 and k141_54_102 and k141_62_44) or (k141_15_114 and k141_54_100 and k141_54_101 and k141_54_102 and k141_54_97) or (k141_15_114 and k141_54_100 and k141_54_101 and k141_54_102 and k141_62_41) or (k141_15_114 and k141_54_100 and k141_54_101 and k141_54_102 and k141_62_44). MetaNetX MNXR101864.
- 2-Demethylmenaquinone 8 [cytosol] + 4 H+ [cytosol] + NADH [cytosol] => 2-Demethylmenaquinol 8 [cytosol] + 3 H+ [periplasm] + NAD+ [cytosol]. NADH dehydrogenase (demethylmenaquinone-8 & 3 protons) (periplasm) (EC 1.6.5.3), encoded by (k141_15_114 and k141_54_100 and k141_62_41) or (k141_15_114 and k141_54_100 and k141_54_101 and k141_54_97) or (k141_15_114 and k141_54_100 and k141_54_102 and k141_62_41) or (k141_15_114 and k141_54_100 and k141_54_102 and k141_62_44) or (k141_15_114 and k141_54_100 and k141_54_101 and k141_54_102 and k141_54_97) or (k141_15_114 and k141_54_100 and k141_54_101 and k141_54_102 and k141_62_41) or (k141_15_114 and k141_54_100 and k141_54_101 and k141_54_102 and k141_62_44). MetaNetX MNXR101866.
- H+ + NADH + Ubiquinone-8 => NAD+ + Ubiquinol-8 in the cytosol. NADH dehydrogenase (ubiquinone-8 ), encoded by k141_62_41 or (k141_15_111 and k141_15_114 and k141_54_102 and k141_54_97 and k141_62_41). Rhea 29107, 29108; MetaNetX MNXR101872.
- 2-Demethylmenaquinone 8 + H+ + NADH => 2-Demethylmenaquinol 8 + NAD+ in the cytosol. NADH dehydrogenase (demethylmenaquinone-8 & 0 protons), encoded by (k141_15_114 and k141_54_102 and k141_62_41) or (k141_15_111 and k141_15_114 and k141_54_102 and k141_54_97 and k141_62_41). Rhea 30507, 30508; MetaNetX MNXR101876.
- NAD+ + NADPH => NADH + NADP+ in the cytosol. NAD transhydrogenase (EC 1.6.1.1, 1.6.1.2, 1.6.1.3), encoded by k141_47_54. Rhea 11692, 11693; KEGG R00112; MetaNetX MNXR101898.
- 5 H+ + 3 NADH + Nitrite => 2 H2O + 3 NAD+ + Ammonium in the cytosol. Nitrite Reductase (NADH) (EC 1.7.1.15, 1.7.1.4), encoded by k141_50_66. Rhea 24628, 24629; KEGG R00787; MetaNetX MNXR102062.
- ATP + Phosphate => ADP + Diphosphate in the cytosol. Polyphosphate kinase, encoded by k141_39_305 or k141_54_277.
- ATP + Diphosphate => ADP + Inorganic triphosphate in the cytosol. Polyphosphate kinase, encoded by k141_39_305 or k141_54_277.
- FADH2 + Ubiquinone-8 => FAD + Ubiquinol-8 in the cytosol. Succinate dehyrdogenase, encoded by k141_54_228. MetaNetX MNXR104630.
- H+ + NADPH + Oxidized thioredoxin => NADP+ + Reduced thioredoxin in the cytosol. Thioredoxin reductase (NADPH) (EC 1.6.4.5, 1.8.1.9), encoded by k141_20_38 or k141_25_103 or k141_39_262 or k141_39_263 or (k141_39_262 and k141_39_263). KEGG R02016; MetaNetX MNXR104766.
- L-Carnitine + Crotonobetainyl-CoA <=> L-Carnitinyl-CoA + Crotonobetaine in the cytosol. Crotonobetainyl-CoA: carnitine CoA transferase (EC 2.8.3.21), encoded by k141_10_22. Rhea 28526, 28527; KEGG R10643; MetaNetX MNXR96899.
- L-Carnitinyl-CoA <=> Crotonobetainyl-CoA + H2O in the cytosol. Carnityl-CoA dehydratse (EC 4.2.1.149), encoded by k141_54_475. Rhea 28338, 28339; KEGG R10675; MetaNetX MNXR96900.
- 2 H+ [cytosol] + Menaquinol 8 [cytosol] + 0.5 O2 [cytosol] => H2O [cytosol] + 2 H+ [periplasm] + Menaquinone 8 [cytosol]. Cytochrome oxidase bd (menaquinol-8: 2 protons) (periplasm), encoded by k141_47_78. MetaNetX MNXR97032.
- Glycerol 3-phosphate + Menaquinone 8 => Dihydroxyacetone phosphate + Menaquinol 8 in the cytosol. Glycerol-3-phosphate dehydrogenase (menaquinone-8), encoded by k141_47_183. Rhea 29223, 29224; MetaNetX MNXR99881.
- Menaquinol 8 + 2 O2 => 2 H+ + Menaquinone 8 + 2 Superoxide anion in the cytosol. Quinol monooxygenase (menaquinol 8), no gene assigned. Rhea 29183, 29184; MetaNetX MNXR103393.
- L-Lactate + Menaquinone 8 => Menaquinol 8 + Pyruvate in the cytosol. L-Lactate dehydrogenase (menaquinone) (EC 1.1.2.3), encoded by k141_47_160. MetaNetX MNXR101275.
- H+ + Menaquinone 8 + NADH => Menaquinol 8 + NAD+ in the cytosol. NADH dehydrogenase (menaquinone-8 & 0 protons), encoded by (k141_15_114 and k141_54_102 and k141_62_41) or (k141_15_111 and k141_15_114 and k141_54_102 and k141_54_97 and k141_62_41). Rhea 29243, 29244; MetaNetX MNXR101863.
- 4 H+ [cytosol] + Menaquinone 8 [cytosol] + NADH [cytosol] => 3 H+ [periplasm] + Menaquinol 8 [cytosol] + NAD+ [cytosol]. NADH dehydrogenase (menaquinone-8 & 3 protons) (periplasm) (EC 1.6.5.3), encoded by (k141_15_114 and k141_54_100 and k141_62_41) or (k141_15_114 and k141_54_100 and k141_54_101 and k141_54_97) or (k141_15_114 and k141_54_100 and k141_54_102 and k141_62_41) or (k141_15_114 and k141_54_100 and k141_54_102 and k141_62_44) or (k141_15_114 and k141_54_100 and k141_54_101 and k141_54_102 and k141_54_97) or (k141_15_114 and k141_54_100 and k141_54_101 and k141_54_102 and k141_62_41) or (k141_15_114 and k141_54_100 and k141_54_101 and k141_54_102 and k141_62_44). MetaNetX MNXR101865.
- H+ + Menaquinone 8 + NADPH => Menaquinol 8 + NADP+ in the cytosol. NADPH Quinone Reductase (Menaquinone-8), encoded by k141_54_508. Rhea 29115, 29116; MetaNetX MNXR101892.

Genes: k141_15_29, k141_15_32, k141_15_33, k141_15_34, k141_26_7, k141_39_246, k141_10_22, k141_54_475, k141_47_78, k141_47_183, k141_54_102, k141_54_97, k141_54_101, k141_39_164, k141_47_160, k141_15_114, k141_62_41, k141_15_111, k141_54_100, k141_62_44, k141_54_508, k141_47_54, k141_50_66, k141_39_305, k141_54_277, k141_54_228, k141_20_38, k141_25_103, k141_39_262, k141_39_263